Pathway: Metabolic pathways - Paraburkholderia largidicola (part 7 of 7)
KEGG pathway plad01100
Organism: Paraburkholderia largidicola (Prokaryotes > Bacteria > Betaproteobacteria > Paraburkholderia)
Genes are placed on KEGG's reference pathway by orthology. The organism may not use every step.
Only part of this genome's gene assignments is listed here.

[Further reactions]
  sn-Glycerol 3-phosphate <=> 1-Acyl-sn-glycerol 3-phosphate. Acyl phosphate + sn-Glycerol 3-phosphate <=> 1-Acyl-sn-glycerol 3-phosphate + Orthophosphate (R12241, EC 2.3.1.275). Catalysed by acyl phosphate:glycerol-3-phosphate acyltransferase: plsY (PPGU16_05620).
  1,2-Diacyl-sn-glycerol <=> Phosphatidate. ATP + 1,2-Diacyl-sn-glycerol <=> ADP + Phosphatidate (R02240, EC 2.7.1.107). Catalysed by diacylglycerol kinase (ATP): dgkA (PPGU16_22330).
  1-Aminocyclopropane-1-carboxylate <=> 2-Oxobutanoate. 1-Aminocyclopropane-1-carboxylate + H2O <=> 2-Oxobutanoate + Ammonia (R00997, EC 3.5.99.7). Catalysed by 1-aminocyclopropane-1-carboxylate deaminase: acdS (PPGU16_37350).
  Lactosylceramide <=> Globotriaosylceramide. H2O + Globotriaosylceramide <=> D-Galactose + Lactosylceramide (R05961, EC 3.2.1.22). Catalysed by alpha-galactosidase: agaL2.
  Pectate <=> D-Galacturonate. Pectate + H2O <=> D-Galacturonate + Pectate (R01982, EC 3.2.1.15). Catalysed by polygalacturonase: pglA.
  Ethanolamine <=> Acetaldehyde. Ethanolamine <=> Acetaldehyde + Ammonia (R00749, EC 4.3.1.7). Catalysed by ethanolamine ammonia-lyase large subunit: eutB (PPGU16_00070); ethanolamine ammonia-lyase small subunit: eutC (PPGU16_00080).
  CDP-diacylglycerol <=> Phosphatidylglycerophosphate. CDP-diacylglycerol + sn-Glycerol 3-phosphate <=> CMP + Phosphatidylglycerophosphate (R01801, EC 2.7.8.5). Catalysed by CDP-diacylglycerol---glycerol-3-phosphate 3-phosphatidyltransferase: pgsA (PPGU16_09270).
  Phosphatidylglycerophosphate <=> Phosphatidylglycerol. Phosphatidylglycerophosphate + H2O <=> Phosphatidylglycerol + Orthophosphate (R02029, EC 3.1.3.27). Catalysed by phosphatidylglycerophosphatase A: PPGU16_27500.
  Cardiolipin <=> Phosphatidylglycerol. 2 Phosphatidylglycerol <=> Cardiolipin + Glycerol (R07390, EC 2.7.8.-). Catalysed by cardiolipin synthase A/B: clsB (PPGU16_04170), clsA (PPGU16_12550), cls (PPGU16_13980).
  D-Glucose 6-phosphate <=> D-Glucose. ATP + D-Glucose <=> ADP + D-Glucose 6-phosphate (R00299, EC 2.7.1.2). Catalysed by glucokinase: glk.
  D-Glucose 6-phosphate <=> D-Fructose 6-phosphate (R00771, EC 5.3.1.9). Catalysed by glucose-6-phosphate isomerase: pgi.
  Cys-Gly <=> Glycine + L-Cysteine. Cys-Gly + H2O <=> L-Cysteine + Glycine (R00899, EC 3.4.11.1). Catalysed by leucyl aminopeptidase: pepA (PPGU16_24210).
  R-S-Cysteinylglycine <=> S-Substituted L-cysteine. R-S-Cysteinylglycine + H2O <=> S-Substituted L-cysteine + Glycine (R04951, EC 3.4.11.1). Catalysed by leucyl aminopeptidase: pepA.
  Glutathione <=> 5-Oxoproline + Cys-Gly. Glutathione <=> Cys-Gly + 5-Oxoproline (R11861, EC 4.3.2.7). Catalysed by glutathione-specific gamma-glutamylcyclotransferase: PPGU16_40640, PPGU16_81320.
  Glutathione disulfide <=> Glutathione. Hydrogen peroxide + 2 Glutathione <=> Glutathione disulfide + 2 H2O (R00274, EC 1.11.1.9). Catalysed by glutathione peroxidase: gpo (PPGU16_12540).
  L-Fucose <=> L-Fucono-1,5-lactone. L-Fucose + NAD+ <=> L-Fucono-1,5-lactone + NADH + H+ (R08926, EC 1.1.1.122). Catalysed by D-threo-aldose 1-dehydrogenase: fdh_3.
  Peptide <=> L-Proline. Peptide + H2O <=> L-Proline + Peptide (R00135, EC 3.4.11.5). Catalysed by proline iminopeptidase: pip (PPGU16_57300).
  (R)-Malate <=> Pyruvate. (R)-Malate + NAD+ <=> Pyruvate + CO2 + NADH + H+ (R00215, EC 1.1.1.83). Catalysed by tartrate dehydrogenase/decarboxylase / D-malate dehydrogenase: PPGU16_64310.
  4-Hydroxy-2-oxoglutarate <=> Glyoxylate. 4-Hydroxy-2-oxoglutarate <=> Pyruvate + Glyoxylate (R00470, EC 4.1.3.42). Catalysed by 2-dehydro-3-deoxyphosphogluconate aldolase / (4S)-4-hydroxy-2-oxoglutarate aldolase: eda.
  L-Asparagine <=> L-Aspartate. L-Asparagine + H2O <=> L-Aspartate + Ammonia (R00485, EC 3.5.1.38). Catalysed by glutamin-(asparagin-)ase: ansB.
  ITP <=> IDP. ATP + IDP <=> ADP + ITP (R00722, EC 2.7.4.6). Catalysed by nucleoside-diphosphate kinase: ndk.
  Ethanol <=> Acetaldehyde. Ethanol + NADP+ <=> Acetaldehyde + NADPH + H+ (R00746, EC 1.1.1.2). Catalysed by alcohol dehydrogenase (NADP+): adhC (PPGU16_34190).
  Ethanol <=> Acetaldehyde. Ethanol + NAD+ <=> Acetaldehyde + NADH + H+ (R00754, EC 1.1.1.1). Catalysed by alcohol dehydrogenase: PPGU16_76010; alcohol dehydrogenase, propanol-preferring: PPGU16_39700.
  Mannitol <=> D-Fructose. Mannitol + NAD+ <=> D-Fructose + NADH + H+ (R00868, EC 1.1.1.11). Catalysed by D-arabinitol 4-dehydrogenase: dalD (PPGU16_05340).
  D-Ribose <=> D-Ribose 5-phosphate. ATP + D-Ribose <=> ADP + D-Ribose 5-phosphate (R01051, EC 2.7.1.15). Catalysed by ribokinase: rbsK_1 (PPGU16_13830), rbsK_2 (PPGU16_36380), rbsK_3 (PPGU16_42490).
  O-Acetyl-L-homoserine <=> L-Homocysteine. O-Acetyl-L-homoserine + Hydrogen sulfide <=> L-Homocysteine + Acetate (R01287, EC 2.5.1.49). Catalysed by O-acetylhomoserine (thiol)-lyase: cysD_1.
  Acyl-[acyl-carrier protein] <=> trans-2,3-Dehydroacyl-[acyl-carrier protein]. Acyl-[acyl-carrier protein] + NADP+ <=> trans-2,3-Dehydroacyl-[acyl-carrier protein] + NADPH + H+ (R01404, EC 1.3.1.10). Catalysed by enoyl-[acyl-carrier protein] reductase I: fabI_1, fabI_2.
  5-Methylcytosine <=> Thymine. 5-Methylcytosine + H2O <=> Thymine + Ammonia (R01411, EC 3.5.4.1). Catalysed by cytosine/creatinine deaminase: codA1.
  D-Xylonate <=> 2-Dehydro-3-deoxy-D-xylonate. D-Xylonate <=> 2-Dehydro-3-deoxy-D-xylonate + H2O (R02429, EC 4.2.1.82). Catalysed by xylonate dehydratase: PPGU16_53980.
  D-Xylose <=> D-Xylulose (R01432, EC 5.3.1.5). Catalysed by xylose isomerase: xylA.
  Cob(I)alamin <=> Cobamide coenzyme. ATP + Cob(I)alamin <=> Triphosphate + Cobamide coenzyme (R01492, EC 2.5.1.17). Catalysed by cob(I)alamin adenosyltransferase: cobO.
  Deoxycytidine <=> dCMP. dCMP + H2O <=> Deoxycytidine + Orthophosphate (R01664, EC 3.1.3.5). Catalysed by 5'/3'-nucleotidase: surE_1, surE_2.
  Pyridoxal <=> Pyridoxine. Pyridoxine + NADP+ <=> Pyridoxal + NADPH + H+ (R01708, EC 1.1.1.65). Catalysed by pyridoxine 4-dehydrogenase: ydbC (PPGU16_70690).
  Pyridoxal <=> Pyridoxamine. Pyridoxamine + H2O + Oxygen <=> Pyridoxal + Ammonia + Hydrogen peroxide (R01710, EC 1.4.3.5). Catalysed by pyridoxamine 5'-phosphate oxidase: pdxH.
  Pyridoxal <=> Pyridoxine. Pyridoxine + Oxygen <=> Pyridoxal + Hydrogen peroxide (R01711, EC 1.4.3.5). Catalysed by pyridoxamine 5'-phosphate oxidase: pdxH.
  O-Acetyl-L-homoserine <=> L-Homocysteine. O-Acetyl-L-homoserine + Thiosulfate + Thioredoxin + H+ <=> L-Homocysteine + Sulfite + Thioredoxin disulfide + Acetate (R02026). Catalysed by O-acetylhomoserine (thiol)-lyase: cysD_1.
  Imidazole-4-acetaldehyde <=> Imidazole-4-acetate. Imidazole-4-acetaldehyde + NAD+ + H2O <=> Imidazole-4-acetate + NADH + H+ (R04065, EC 1.2.1.3). Catalysed by aldehyde dehydrogenase (NAD+): PPGU16_56650, PPGU16_72570.
  Nicotinamide-beta-riboside <=> Nicotinamide D-ribonucleotide. Nicotinamide D-ribonucleotide + H2O <=> Nicotinamide-beta-riboside + Orthophosphate (R02323, EC 3.1.3.5). Catalysed by 5'/3'-nucleotidase: surE_1, surE_2.
  Nicotinamide D-ribonucleotide <=> NAD+. ATP + Nicotinamide D-ribonucleotide <=> Diphosphate + NAD+ (R00137, EC 2.7.7.18). Catalysed by nicotinate-nucleotide adenylyltransferase: nadD.
  L-Rhamnonate <=> 2-Dehydro-3-deoxy-L-rhamnonate. L-Rhamnonate <=> 2-Dehydro-3-deoxy-L-rhamnonate + H2O (R03774, EC 4.2.1.90). Catalysed by L-rhamnonate dehydratase: rhmD (PPGU16_41640).
  Deoxyuridine <=> dUMP. dUMP + H2O <=> Deoxyuridine + Orthophosphate (R02102, EC 3.1.3.5). Catalysed by 5'/3'-nucleotidase: surE_1, surE_2.
  (R)-S-Lactoylglutathione <=> Methylglyoxal. (R)-S-Lactoylglutathione <=> Glutathione + Methylglyoxal (R02530, EC 4.4.1.5). Catalysed by lactoylglutathione lyase: gloA (PPGU16_04360), lguL (PPGU16_45660).
  beta-D-Fructose 6-phosphate <=> alpha-D-Glucose 6-phosphate. alpha-D-Glucose 6-phosphate <=> beta-D-Fructose 6-phosphate (R02740, EC 5.3.1.9). Catalysed by glucose-6-phosphate isomerase: pgi.
  2-Deoxy-D-ribose 5-phosphate <=> D-Glyceraldehyde 3-phosphate. 2-Deoxy-D-ribose 5-phosphate <=> D-Glyceraldehyde 3-phosphate + Acetaldehyde (R01066, EC 4.1.2.4). Catalysed by deoxyribose-phosphate aldolase: deoC (PPGU16_42520).
  2-Deoxy-D-ribose 5-phosphate <=> Deoxyribose. 2-Deoxy-D-ribose 5-phosphate + ADP <=> Deoxyribose + ATP (R02750, EC 2.7.1.15). Catalysed by ribokinase: rbsK_1, rbsK_2, rbsK_3.
  3-Oxoacyl-[acyl-carrier protein] <=> (3R)-3-Hydroxyacyl-[acyl-carrier protein]. (3R)-3-Hydroxyacyl-[acyl-carrier protein] + NADP+ <=> 3-Oxoacyl-[acyl-carrier protein] + NADPH + H+ (R02767, EC 1.1.1.100). Catalysed by 3-oxoacyl-[acyl-carrier protein] reductase: PPGU16_03750, fabG_3, PPGU16_61660, PPGU16_66520.
  (3R)-3-Hydroxyacyl-[acyl-carrier protein] <=> trans-2,3-Dehydroacyl-[acyl-carrier protein]. (3R)-3-Hydroxyacyl-[acyl-carrier protein] <=> trans-2,3-Dehydroacyl-[acyl-carrier protein] + H2O (R10208, EC 4.2.1.59). Catalysed by 3-hydroxyacyl-[acyl-carrier-protein] dehydratase: fabZ.
  UDP-N-acetylmuramoyl-L-alanine <=> UDP-N-acetylmuramoyl-L-alanyl-D-glutamate. ATP + UDP-N-acetylmuramoyl-L-alanine + D-Glutamate <=> ADP + Orthophosphate + UDP-N-acetylmuramoyl-L-alanyl-D-glutamate (R02783, EC 6.3.2.9). Catalysed by UDP-N-acetylmuramoylalanine--D-glutamate ligase: murD (PPGU16_28200).
  UDP-N-acetylmuramoyl-L-alanyl-gamma-D-glutamyl-L-lysine <=> UDPMurNAc(oyl-L-Ala-D-gamma-Glu-L-Lys-D-Ala-D-Ala). ATP + UDP-N-acetylmuramoyl-L-alanyl-gamma-D-glutamyl-L-lysine + D-Alanyl-D-alanine <=> ADP + Orthophosphate + UDPMurNAc(oyl-L-Ala-D-gamma-Glu-L-Lys-D-Ala-D-Ala) (R04573, EC 6.3.2.10). Catalysed by UDP-N-acetylmuramoyl-tripeptide--D-alanyl-D-alanine ligase: murF.
  UDPMurNAc(oyl-L-Ala-D-gamma-Glu-L-Lys-D-Ala-D-Ala) <=> MurAc(oyl-L-Ala-D-gamma-Glu-L-Lys-D-Ala-D-Ala)-diphospho-undecaprenol. UDPMurNAc(oyl-L-Ala-D-gamma-Glu-L-Lys-D-Ala-D-Ala) + di-trans,poly-cis-Undecaprenyl phosphate <=> UMP + MurAc(oyl-L-Ala-D-gamma-Glu-L-Lys-D-Ala-D-Ala)-diphospho-undecaprenol (R05629, EC 2.7.8.13). Catalysed by phospho-N-acetylmuramoyl-pentapeptide-transferase: mraY.
  Pantetheine <=> Pantetheine 4'-phosphate. ATP + Pantetheine <=> ADP + Pantetheine 4'-phosphate (R02971, EC 2.7.1.33). Catalysed by type III pantothenate kinase: coaX.
  UDP-N-acetylmuramoyl-L-alanine <=> UDP-N-acetylmuramate. ATP + UDP-N-acetylmuramate + L-Alanine <=> ADP + Orthophosphate + UDP-N-acetylmuramoyl-L-alanine (R03193, EC 6.3.2.8). Catalysed by UDP-N-acetylmuramate--alanine ligase: murC (PPGU16_28170).
  4-Trimethylammoniobutanal <=> 4-Trimethylammoniobutanoate. 4-Trimethylammoniobutanal + NAD+ + H2O <=> 4-Trimethylammoniobutanoate + NADH + H+ (R03283, EC 1.2.1.3). Catalysed by aldehyde dehydrogenase (NAD+): PPGU16_56650, PPGU16_72570.
  3-Hydroxyphenylacetate <=> 3,4-Dihydroxyphenylacetate. 3-Hydroxyphenylacetate + Oxygen + NADH + H+ <=> 3,4-Dihydroxyphenylacetate + NAD+ + H2O (R03299, EC 1.14.14.9). Catalysed by flavin reductase (NADH): hpaC_1, hpaC_2.
  2-Carboxy-2,5-dihydro-5-oxofuran-2-acetate <=> 3-Carboxy-cis,cis-muconate (R03307, EC 5.5.1.2). Catalysed by 3-carboxy-cis,cis-muconate cycloisomerase: pcaB_1 (PPGU16_45840), pcaB_2 (PPGU16_78550).
  3-Carboxy-cis,cis-muconate <=> 3,4-Dihydroxybenzoate. 3,4-Dihydroxybenzoate + Oxygen <=> 3-Carboxy-cis,cis-muconate (R01631, EC 1.13.11.3). Catalysed by protocatechuate 3,4-dioxygenase, alpha subunit: pcaG (PPGU16_44790); protocatechuate 3,4-dioxygenase, beta subunit: pcaH (PPGU16_44780).
  2-Carboxy-2,5-dihydro-5-oxofuran-2-acetate <=> 2-Oxo-2,3-dihydrofuran-5-acetate. 2-Carboxy-2,5-dihydro-5-oxofuran-2-acetate <=> 2-Oxo-2,3-dihydrofuran-5-acetate + CO2 (R03470, EC 4.1.1.44). Catalysed by 4-carboxymuconolactone decarboxylase: PPGU16_16560.
  3'-AMP <=> Adenosine. 3'-AMP + H2O <=> Adenosine + Orthophosphate (R01562, EC 3.1.3.6). Catalysed by 5'/3'-nucleotidase: surE_1, surE_2.
  3'-UMP <=> Uridine. 3'-UMP + H2O <=> Uridine + Orthophosphate (R01877, EC 3.1.3.6). Catalysed by 5'/3'-nucleotidase: surE_1, surE_2.
  Cyanate <=> Carbamate. Cyanate + H+ + HCO3- <=> CO2 + Carbamate (R03546, EC 4.2.1.104). Catalysed by cyanate lyase: cynS (PPGU16_64920).
  Carbamate <=> Carbamoyl phosphate. ATP + Carbamate <=> ADP + Carbamoyl phosphate (R01395, EC 6.3.5.5). Catalysed by carbamoyl-phosphate synthase large subunit: carB; carbamoyl-phosphate synthase small subunit: carA.
  Hydrogen selenide <=> Selenophosphoric acid. ATP + Hydrogen selenide + H2O <=> AMP + Selenophosphoric acid + Orthophosphate (R03595, EC 2.7.9.3). Catalysed by selenide, water dikinase: selD (PPGU16_42750).
  Selenophosphoric acid <=> L-Selenocysteinyl-tRNA(Sec). L-Seryl-tRNA(Sec) + Selenophosphoric acid <=> L-Selenocysteinyl-tRNA(Sec) + Orthophosphate (R08219, EC 2.9.1.1). Catalysed by L-seryl-tRNA(Ser) seleniumtransferase: selA_1 (PPGU16_51910).
  Glutaminyl-tRNA <=> L-Glutamine. ATP + L-Glutamine + tRNA(Gln) <=> AMP + Diphosphate + Glutaminyl-tRNA (R03652, EC 6.1.1.18). Catalysed by glutaminyl-tRNA synthetase: glnS (PPGU16_09830).
  Glutaminyl-tRNA <=> L-Glutamyl-tRNA(Gln). Glutaminyl-tRNA + L-Glutamate + Orthophosphate + ADP <=> L-Glutamyl-tRNA(Gln) + L-Glutamine + ATP + H2O (R03905, EC 6.3.5.7). Catalysed by aspartyl-tRNA(Asn)/glutamyl-tRNA(Gln) amidotransferase subunit B: gatB (PPGU16_00490); aspartyl-tRNA(Asn)/glutamyl-tRNA(Gln) amidotransferase subunit C: gatC (PPGU16_00470).
  3'-CMP <=> Cytidine. 3'-CMP + H2O <=> Cytidine + Orthophosphate (R02370, EC 3.1.3.6). Catalysed by 5'/3'-nucleotidase: surE_1, surE_2.
  3-Hydroxyisovaleryl-CoA <=> 3-Methylcrotonyl-CoA. 3-Hydroxyisovaleryl-CoA <=> 3-Methylcrotonyl-CoA + H2O (R04137, EC 4.2.1.17). Catalysed by enoyl-CoA hydratase: paaF, fadB_1.
  2-Aminoethylphosphonate <=> Phosphonoacetaldehyde. 2-Aminoethylphosphonate + Pyruvate <=> Phosphonoacetaldehyde + L-Alanine (R04152, EC 2.6.1.37). Catalysed by 2-aminoethylphosphonate-pyruvate transaminase: phnW_1 (PPGU16_33020), phnW_2 (PPGU16_43940), phnW_3 (PPGU16_59370).
  alpha-D-Galactosyl-(1->4)-beta-D-galactosyl-(1->4)-beta-D-glucosyl-(1<->1)-ceramide <=> Lactosylceramide. alpha-D-Galactosyl-(1->4)-beta-D-galactosyl-(1->4)-beta-D-glucosyl-(1<->1)-ceramide + H2O <=> D-Galactose + Lactosylceramide (R03618, EC 3.2.1.22). Catalysed by alpha-galactosidase: agaL2.
  (2S,3S)-3-Hydroxy-2-methylbutanoyl-CoA <=> 2-Methylbut-2-enoyl-CoA. (2S,3S)-3-Hydroxy-2-methylbutanoyl-CoA <=> 2-Methylbut-2-enoyl-CoA + H2O (R04204, EC 4.2.1.17). Catalysed by enoyl-CoA hydratase: paaF, fadB_1.
  2-Methylbut-2-enoyl-CoA <=> (S)-2-Methylbutanoyl-CoA. (S)-2-Methylbutanoyl-CoA + Acceptor <=> 2-Methylbut-2-enoyl-CoA + Reduced acceptor (R03172, EC 1.3.8.7). Catalysed by acyl-CoA dehydrogenase: PPGU16_21900, fadE2.
  2-Pyrone-4,6-dicarboxylate <=> (1E)-4-Oxobut-1-ene-1,2,4-tricarboxylate. 2-Pyrone-4,6-dicarboxylate + H2O <=> (1E)-4-Oxobut-1-ene-1,2,4-tricarboxylate (R04277, EC 3.1.1.57). Catalysed by 2-pyrone-4,6-dicarboxylate lactonase: PPGU16_60570.
  O-1-Alk-1-enyl-2-acyl-sn-glycero-3-phosphoethanolamine <=> 1-Alkenyl-2-acylglycerol. O-1-Alk-1-enyl-2-acyl-sn-glycero-3-phosphoethanolamine + H2O <=> 1-Alkenyl-2-acylglycerol + Ethanolamine phosphate (R07381, EC 3.1.4.3). Catalysed by phospholipase C: PPGU16_35850, plcN2_1, plcN2_2, PPGU16_79300.
  4-Carboxy-4-hydroxy-2-oxoadipate <=> (1E)-4-Oxobut-1-ene-1,2,4-tricarboxylate. 4-Carboxy-4-hydroxy-2-oxoadipate <=> (1E)-4-Oxobut-1-ene-1,2,4-tricarboxylate + H2O (R04478, EC 4.2.1.83). Catalysed by 4-oxalmesaconate hydratase: fldW_1 (PPGU16_52940), fldW_2 (PPGU16_59100), fldW_3 (PPGU16_67770), fldW_4 (PPGU16_77060), fldW_5 (PPGU16_81340).
  Phenylpropanoate <=> cis-3-(Carboxy-ethyl)-3,5-cyclo-hexadiene-1,2-diol. Phenylpropanoate + Oxygen + NADH + H+ <=> cis-3-(Carboxy-ethyl)-3,5-cyclo-hexadiene-1,2-diol + NAD+ (R06782, EC 1.14.12.19). Catalysed by 3-phenylpropionate/trans-cinnamate dioxygenase ferredoxin component: PPGU16_49730.
  5-Hydroxyindoleacetaldehyde <=> 5-Hydroxyindoleacetate. 5-Hydroxyindoleacetaldehyde + NAD+ + H2O <=> 5-Hydroxyindoleacetate + H+ + NADH (R04903, EC 1.2.1.3). Catalysed by aldehyde dehydrogenase (NAD+): PPGU16_56650, PPGU16_72570.
  L-Selenocystathionine <=> Selenohomocysteine. L-Selenocystathionine + H2O <=> Selenohomocysteine + Ammonia + Pyruvate (R04941, EC 4.4.1.13). Catalysed by cysteine-S-conjugate beta-lyase: metC.
  Selenohomocysteine <=> L-Selenomethionine. Selenohomocysteine + 5-Methyltetrahydropteroyltri-L-glutamate <=> L-Selenomethionine + Tetrahydropteroyltri-L-glutamate (R09365, EC 2.1.1.13, 2.1.1.14). Catalysed by 5-methyltetrahydrofolate--homocysteine methyltransferase: metH1, metH2; 5-methyltetrahydropteroyltriglutamate--homocysteine methyltransferase: metE.
  L-Selenomethionine <=> Selenomethionyl-tRNA(Met). ATP + L-Selenomethionine + tRNA(Met) <=> AMP + Diphosphate + Selenomethionyl-tRNA(Met) (R04773, EC 6.1.1.10). Catalysed by methionyl-tRNA synthetase: metG (PPGU16_23850).
  Guanosine 3'-phosphate <=> Guanosine. Guanosine 3'-phosphate + H2O <=> Guanosine + Orthophosphate (R02148, EC 3.1.3.6). Catalysed by 5'/3'-nucleotidase: surE_1, surE_2.
  Ethanol <=> Acetaldehyde. Ethanol + 2 Ferricytochrome c <=> 2 Ferrocytochrome c + Acetaldehyde + 2 H+ (R05198, EC 1.1.2.8). Catalysed by alcohol dehydrogenase (cytochrome c): exaA (PPGU16_57260).
  trans-3-Chloroacrylic acid <=> trans-3-Chloroallyl aldehyde. trans-3-Chloroallyl aldehyde + H2O <=> trans-3-Chloroacrylic acid + 2 H+ (R05237, EC 1.2.1.3). Catalysed by aldehyde dehydrogenase (NAD+): PPGU16_56650, PPGU16_72570.
  trans-3-Chloroallyl aldehyde <=> trans-3-Chloro-2-propene-1-ol. trans-3-Chloro-2-propene-1-ol + NAD+ <=> trans-3-Chloroallyl aldehyde + NADH + H+ (R05233, EC 1.1.1.1). Catalysed by alcohol dehydrogenase: PPGU16_76010; alcohol dehydrogenase, propanol-preferring: PPGU16_39700.
  trans-3-Chloro-2-propene-1-ol <=> trans-1,3-Dichloropropene. trans-1,3-Dichloropropene + H2O <=> trans-3-Chloro-2-propene-1-ol + Hydrochloric acid (R05367, EC 3.8.1.5). Catalysed by haloalkane dehalogenase: dhaA (PPGU16_81050).
  cis-3-Chloroacrylic acid <=> cis-3-Chloroallyl aldehyde. cis-3-Chloroallyl aldehyde + H2O <=> cis-3-Chloroacrylic acid + 2 H+ (R05238, EC 1.2.1.3). Catalysed by aldehyde dehydrogenase (NAD+): PPGU16_56650, PPGU16_72570.
  cis-3-Chloroallyl aldehyde <=> cis-3-Chloro-2-propene-1-ol. cis-3-Chloro-2-propene-1-ol + NAD+ <=> cis-3-Chloroallyl aldehyde + NADH + H+ (R05234, EC 1.1.1.1). Catalysed by alcohol dehydrogenase: PPGU16_76010; alcohol dehydrogenase, propanol-preferring: PPGU16_39700.
  cis-3-Chloro-2-propene-1-ol <=> cis-1,3-Dichloropropene. cis-1,3-Dichloropropene + H2O <=> cis-3-Chloro-2-propene-1-ol + Hydrochloric acid (R05368, EC 3.8.1.5). Catalysed by haloalkane dehalogenase: dhaA.
  Chloroacetic acid <=> Chloroacetaldehyde. Chloroacetaldehyde + NAD+ + H2O <=> Chloroacetic acid + NADH + H+ (R05286, EC 1.2.1.3). Catalysed by aldehyde dehydrogenase (NAD+): PPGU16_56650, PPGU16_72570.
  Chloroacetaldehyde <=> 2-Chloroethanol. 2-Chloroethanol + 2 Ferricytochrome c <=> Chloroacetaldehyde + 2 Ferrocytochrome c + 2 H+ (R05285, EC 1.1.2.8). Catalysed by alcohol dehydrogenase (cytochrome c): exaA.
  2-Chloroethanol <=> 1,2-Dichloroethane. 1,2-Dichloroethane + H2O <=> 2-Chloroethanol + Hydrochloric acid (R05284, EC 3.8.1.5). Catalysed by haloalkane dehalogenase: dhaA.
  Chloroacetic acid <=> Glycolate. Chloroacetic acid + H2O <=> Glycolate + Hydrochloric acid (R05287, EC 3.8.1.2). Catalysed by 2-haloacid dehalogenase: dheII_1 (PPGU16_12370).
  2-Chloromaleylacetate <=> 2-Maleylacetate. 2-Chloromaleylacetate + NADH <=> 2-Maleylacetate + NAD+ + Cl- (R05355, EC 1.3.1.32). Catalysed by maleylacetate reductase: macA_1, macA_2.
  cis-2-Chloro-4-carboxymethylenebut-2-en-1,4-olide <=> 2-Chloromaleylacetate. cis-2-Chloro-4-carboxymethylenebut-2-en-1,4-olide + H2O <=> 2-Chloromaleylacetate (R05511, EC 3.1.1.45). Catalysed by carboxymethylenebutenolidase: PPGU16_51630.
  D-Arabitol <=> D-Xylulose. D-Arabitol + NAD+ <=> D-Xylulose + NADH + H+ (R05604, EC 1.1.1.11). Catalysed by D-arabinitol 4-dehydrogenase: dalD.
  Cobalt-precorrin 3 <=> Cobalt-precorrin 4. Cobalt-precorrin 3 + S-Adenosyl-L-methionine <=> Cobalt-precorrin 4 + S-Adenosyl-L-homocysteine (R05809, EC 2.1.1.131). Catalysed by cobalt-precorrin 5A hydrolase / cobalt-factor III methyltransferase / precorrin-3B C17-methyltransferase: cobJ.
  L-Allothreonine <=> Glycine. L-Allothreonine <=> Glycine + Acetaldehyde (R06171, EC 4.1.2.48). Catalysed by threonine aldolase: ltaE_1, ltaE_2.
  (R,R)-Tartaric acid <=> 2-Hydroxy-3-oxosuccinate. (R,R)-Tartaric acid + NAD+ <=> 2-Hydroxy-3-oxosuccinate + NADH + H+ (R06180, EC 1.1.1.93). Catalysed by tartrate dehydrogenase/decarboxylase / D-malate dehydrogenase: PPGU16_64310.
  2-Fluorobenzoate <=> 2-Fluorocyclohexadiene-cis,cis-1,2-diol-1-carboxylate. 2-Fluorobenzoate + NADH + H+ + Oxygen <=> 2-Fluorocyclohexadiene-cis,cis-1,2-diol-1-carboxylate + NAD+ (R08100, EC 1.14.12.10). Catalysed by benzoate/toluate 1,2-dioxygenase subunit alpha: benA; benzoate/toluate 1,2-dioxygenase subunit beta: benB; benzoate/toluate 1,2-dioxygenase reductase component: benC.
  3-Fluorobenzoate <=> 5-Fluorocyclohexadiene-cis,cis-1,2-diol-1-carboxylate. 3-Fluorobenzoate + NADH + H+ + Oxygen <=> 5-Fluorocyclohexadiene-cis,cis-1,2-diol-1-carboxylate + NAD+ (R08109, EC 1.14.12.10). Catalysed by benzoate/toluate 1,2-dioxygenase subunit alpha: benA; benzoate/toluate 1,2-dioxygenase subunit beta: benB; benzoate/toluate 1,2-dioxygenase reductase component: benC.
  5-Fluorocyclohexadiene-cis,cis-1,2-diol-1-carboxylate <=> 4-Fluorocatechol. 5-Fluorocyclohexadiene-cis,cis-1,2-diol-1-carboxylate + NAD+ <=> 4-Fluorocatechol + NADH + CO2 + H+ (R08112, EC 1.3.1.25). Catalysed by dihydroxycyclohexadiene carboxylate dehydrogenase: benD.
  4-Fluorocatechol <=> 3-Fluoro-cis,cis-muconate. 4-Fluorocatechol + Oxygen <=> 3-Fluoro-cis,cis-muconate (R08115, EC 1.13.11.1). Catalysed by catechol 1,2-dioxygenase: catA.
  3-Fluoro-cis,cis-muconate <=> 4-Fluoromuconolactone (R08116, EC 5.5.1.1). Catalysed by muconate cycloisomerase: catB.
  4-Fluoromuconolactone <=> 2-Maleylacetate. 4-Fluoromuconolactone + H2O <=> 2-Maleylacetate + Hydrofluoric acid (R08121, EC 3.1.1.45). Catalysed by carboxymethylenebutenolidase: PPGU16_51630.
  4-Fluorobenzoate <=> 4-Fluorocyclohexadiene-cis,cis-1,2-diol-1-carboxylate. 4-Fluorobenzoate + NADH + H+ + Oxygen <=> 4-Fluorocyclohexadiene-cis,cis-1,2-diol-1-carboxylate + NAD+ (R08110, EC 1.14.12.10). Catalysed by benzoate/toluate 1,2-dioxygenase subunit alpha: benA; benzoate/toluate 1,2-dioxygenase subunit beta: benB; benzoate/toluate 1,2-dioxygenase reductase component: benC.
  4-Fluorocyclohexadiene-cis,cis-1,2-diol-1-carboxylate <=> 4-Fluorocatechol. 4-Fluorocyclohexadiene-cis,cis-1,2-diol-1-carboxylate + NAD+ <=> 4-Fluorocatechol + NADH + CO2 + H+ (R08113, EC 1.3.1.25). Catalysed by dihydroxycyclohexadiene carboxylate dehydrogenase: benD.
  FADH2 <=> FAD. FADH2 + NAD+ <=> FAD + NADH + H+ (R09748, EC 1.5.1.36). Catalysed by flavin reductase (NADH): hpaC_1, hpaC_2.
  Reduced riboflavin <=> Riboflavin. Reduced riboflavin + NAD+ <=> Riboflavin + NADH + H+ (R09750, EC 1.5.1.36). Catalysed by flavin reductase (NADH): hpaC_1, hpaC_2.
  1D-chiro-Inositol <=> 1-Keto-D-chiro-inositol. 1D-chiro-Inositol + NAD+ <=> 1-Keto-D-chiro-inositol + NADH + H+ (R09951, EC 1.1.1.369). Catalysed by myo-inositol 2-dehydrogenase / D-chiro-inositol 1-dehydrogenase: PPGU16_10060.
  2-Furoyl-CoA <=> S-(5-Hydroxy-2-furoyl)-CoA. 2-Furoyl-CoA + Acceptor + H2O <=> S-(5-Hydroxy-2-furoyl)-CoA + Reduced acceptor (R02987, EC 1.3.99.8). Catalysed by 2-furoyl-CoA dehydrogenase large subunit: cutL_1 (PPGU16_67710); 2-furoyl-CoA dehydrogenase FAD binding subunit: cutM_1 (PPGU16_67700).
  (S)-2-Aminobutanoate <=> 2-Oxobutanoate. (S)-2-Aminobutanoate + 2-Oxoglutarate <=> 2-Oxobutanoate + L-Glutamate (R10991, EC 2.6.1.42). Catalysed by branched-chain amino acid aminotransferase: ilvE.
  (S)-2-Aminobutanoate <=> gamma-L-Glutamyl-L-2-aminobutyrate. ATP + L-Glutamate + (S)-2-Aminobutanoate <=> ADP + Orthophosphate + gamma-L-Glutamyl-L-2-aminobutyrate (R10993, EC 6.3.2.2). Catalysed by glutamate---cysteine ligase: gshA_1, gshA_2.
  gamma-L-Glutamyl-L-2-aminobutyrate <=> Ophthalmate. ATP + gamma-L-Glutamyl-L-2-aminobutyrate + Glycine <=> ADP + Orthophosphate + Ophthalmate (R10994, EC 6.3.2.3). Catalysed by glutathione synthase: gshB.
  Acyl-[acyl-carrier protein] <=> Acyl phosphate. Acyl-[acyl-carrier protein] + Orthophosphate <=> Acyl phosphate + Acyl-carrier protein (R12240, EC 2.3.1.274). Catalysed by phosphate acyltransferase: plsX (PPGU16_09020).
  Acyl-[acyl-carrier protein] + Malonyl-[acyl-carrier protein] <=> 3-Oxoacyl-[acyl-carrier protein] + CO2 + Acyl-carrier protein (R02768, EC 2.3.1.179). Catalysed by 3-oxoacyl-[acyl-carrier-protein] synthase II: fabF_1, fabF_2.
  1,3,4,6-Tetrachloro-1,4-cyclohexadiene + H2O <=> 2,4,5-Trichloro-2,5-cyclohexadiene-1-ol + Hydrochloric acid (R05369, EC 3.8.1.5). Catalysed by haloalkane dehalogenase: dhaA.
  2,4,5-Trichloro-2,5-cyclohexadiene-1-ol + H2O <=> 2,5-Dichloro-2,5-cyclohexadiene-1,4-diol + Hydrochloric acid (R05370, EC 3.8.1.5). Catalysed by haloalkane dehalogenase: dhaA.

[Other genes on the map]
  petA_1 (PPGU16_28930): ubiquinol-cytochrome c reductase iron-sulfur subunit [K00411; EC 7.1.1.8]
  petA_2 (PPGU16_71380): ubiquinol-cytochrome c reductase iron-sulfur subunit [K00411; EC 7.1.1.8]
  petB (PPGU16_28920): ubiquinol-cytochrome c reductase cytochrome b subunit [K00412]
  petC (PPGU16_28910): ubiquinol-cytochrome c reductase cytochrome c1 subunit [K00413]
  atpB (PPGU16_32250): F-type H+-transporting ATPase subunit a [K02108]
  atpF (PPGU16_32230): F-type H+-transporting ATPase subunit b [K02109]
  atpE (PPGU16_32240): F-type H+-transporting ATPase subunit c [K02110]
  atpA1 (PPGU16_32210): F-type H+/Na+-transporting ATPase subunit alpha [K02111; EC 7.1.2.2, 7.2.2.1]
  atpD1 (PPGU16_32190): F-type H+/Na+-transporting ATPase subunit beta [K02112; EC 7.1.2.2, 7.2.2.1]
  atpH (PPGU16_32220): F-type H+-transporting ATPase subunit delta [K02113]
  atpC (PPGU16_32180): F-type H+-transporting ATPase subunit epsilon [K02114]
  atpG (PPGU16_32200): F-type H+-transporting ATPase subunit gamma [K02115]
  PPGU16_79010: cytochrome c oxidase subunit II [K02275; EC 7.1.1.9]
  coxC (PPGU16_03130): cytochrome c oxidase subunit III [K02276; EC 7.1.1.9]
  cyoC_1 (PPGU16_46490): cytochrome o ubiquinol oxidase subunit III [K02299]
  cyoC_2 (PPGU16_54480): cytochrome o ubiquinol oxidase subunit III [K02299]
  cyoC_3 (PPGU16_66710): cytochrome o ubiquinol oxidase subunit III [K02299]
  cyoD-1_1 (PPGU16_46500): cytochrome o ubiquinol oxidase subunit IV [K02300]
  cyoD-1_2 (PPGU16_54490): cytochrome o ubiquinol oxidase subunit IV [K02300]
  cyoD (PPGU16_66720): cytochrome o ubiquinol oxidase subunit IV [K02300]
  waaF (PPGU16_04890): lipopolysaccharide heptosyltransferase II [K02843; EC 2.4.99.24]
  mtgA (PPGU16_27640): peptidoglycan glycosyltransferase [K03814; EC 2.4.99.28]
  vanB_2 (PPGU16_75680): vanillate monooxygenase ferredoxin subunit [K03863]
  mrdA (PPGU16_00430): penicillin-binding protein 2 [K05515; EC 3.4.16.4]
  pvdA (PPGU16_47350): L-ornithine N5-monooxygenase [K10531; EC 1.14.13.195, 1.14.13.196]
  PPGU16_43420: hypothetical protein [K16257]

[Modules complete in this genome]
  Valine/isoleucine biosynthesis, pyruvate => valine / 2-oxobutanoate => isoleucine (M00019)
  Cysteine biosynthesis, serine => cysteine (M00021)
  Shikimate pathway, phosphoenolpyruvate + erythrose-4P => chorismate (M00022)
  Tryptophan biosynthesis, chorismate => tryptophan (M00023)
  Phenylalanine biosynthesis, chorismate => phenylpyruvate => phenylalanine (M00024)
  Tyrosine biosynthesis, chorismate => HPP => tyrosine (M00025)
  Histidine biosynthesis, PRPP => histidine (M00026)
  Ornithine biosynthesis, glutamate => ornithine (M00028)
  Pyrimidine degradation, uracil => beta-alanine, thymine => 3-aminoisobutanoate (M00046)
  De novo purine biosynthesis, PRPP + glutamine => IMP (M00048)
  Adenine ribonucleotide biosynthesis, IMP => ADP,ATP (M00049)
  Guanine ribonucleotide biosynthesis, IMP => GDP,GTP (M00050)
  Pyrimidine ribonucleotide biosynthesis, UMP => UDP/UTP,CDP/CTP (M00052)
  beta-Oxidation, acyl-CoA synthesis (M00086)
  CMP-KDO biosynthesis, ribulose-5P => CMP-KDO (M00063)
  ADP-LDmanHep biosynthesis, sedoheptulose-7P => ADP-LDmanHep (M00064)
  Histidine degradation, histidine => N-formiminoglutamate => glutamate (M00045)
  NADH:quinone oxidoreductase, prokaryotes (M00144)
  Succinate dehydrogenase, prokaryotes (M00149)
  Citrate cycle, first carbon oxidation, oxaloacetate => 2-oxoglutarate (M00010)
  Citrate cycle, second carbon oxidation, 2-oxoglutarate => oxaloacetate (M00011)
  Glyoxylate cycle (M00012)
  Glycolysis, core module involving three-carbon compounds (M00002)
  Gluconeogenesis, oxaloacetate => fructose-6P (M00003)
  PRPP biosynthesis, ribose-5P => PRPP (M00005)
  NAD biosynthesis, aspartate => quinolinate => NAD (M00115)
  Ubiquinone biosynthesis, prokaryotes, chorismate (+ polyprenyl-PP) => ubiquinol (M00117)
  Glutathione biosynthesis, glutamate => glutathione (M00118)
  Pantothenate biosynthesis, valine/L-aspartate => pantothenate (M00119)
  Pentose phosphate pathway, non-oxidative phase, fructose-6P => ribose-5P (M00007)
  Entner-Doudoroff pathway, glucose-6P => glyceraldehyde-3P + pyruvate (M00008)
  Proline biosynthesis, glutamate => proline (M00015)
  Lysine biosynthesis, succinyl-DAP pathway, aspartate => lysine (M00016)
  Threonine biosynthesis, aspartate => homoserine => threonine (M00018)
  Coenzyme A biosynthesis, pantothenate => CoA (M00120)
  Heme biosynthesis, plants and bacteria, glutamate => heme (M00121)
  Cobalamin biosynthesis, cobyrinate a,c-diamide => cobalamin (M00122)
  Biotin biosynthesis, pimeloyl-ACP/CoA => biotin (M00123)
  Purine degradation, xanthine => urea (M00546)
  Cytochrome bc1 complex respiratory unit (M00151)
  Cytochrome c oxidase, prokaryotes (M00155)
  UDP-Glc biosynthesis, Glc => UDP-Glc (M00549)
  Galactonate degradation, De Ley-Doudoroff pathway, galactonate => glycerate-3P (M00552)
  Glycine cleavage system (M00621)
  Cytochrome o ubiquinol oxidase (M00417)
  Benzoate degradation, benzoate => catechol / methylbenzoate => methylcatechol (M00551)
  Trehalose biosynthesis, D-glucose-1P => trehalose (M00565)
  Catechol ortho-cleavage, catechol => 3-oxoadipate (M00568)
  Isoleucine biosynthesis, threonine => 2-oxobutanoate => isoleucine (M00570)
  F-type ATPase, prokaryotes and chloroplasts (M00157)
  Phosphate acetyltransferase-acetate kinase pathway, acetyl-CoA => acetate (M00579)
  Leucine biosynthesis, 2-oxoisovalerate => 2-oxoisocaproate (M00432)
  Fatty acid biosynthesis, elongation (M00083)
  CAM (Crassulacean acid metabolism), dark (M00168)
  beta-Oxidation (M00087)
  Phosphatidylethanolamine (PE) biosynthesis, PA => PS => PE (M00093)
  Arginine biosynthesis, ornithine => arginine (M00844)
  dTDP-L-Rha biosynthesis, Glc-1P => dTDP-L-Rha (M00793)
  Glycogen biosynthesis, glucose-1P => glycogen/starch (M00854)
  Arginine succinyltransferase pathway, arginine => glutamate (M00879)
  Lipoic acid biosynthesis, plants and bacteria, octanoyl-ACP => dihydrolipoyl-E2/H (M00881)
  Pyrimidine deoxyribonucleotide biosynthesis, UDP => dTTP (M00938)
  Betaine degradation, bacteria, betaine => pyruvate (M00975)
  UDP-GlcNAc biosynthesis, prokaryotes, Fru-6P => UDP-GlcNAc (M00909)
  Ectoine degradation, ectoine => aspartate (M00919)
  UDP-MurNAc biosynthesis, Fru-6P => UDP-MurNAc (M00995)
  GDP-L-Fuc biosynthesis, GDP-Man => GDP-L-Fuc (M01016)
  PreQ1 biosynthesis, GTP => 7-Aminomethyl-7-deazaguanine (M00988)
  UDP-MurNAc biosynthesis, anhMurNAc => UDP-MurNAc (M00996)
  Methylcitrate cycle (M00982)
  GDP-Man biosynthesis, Fru-6P => GDP-Man (M01000)
  GDP-6-deoxy-Tal biosynthesis, GDP-Man => GDP-6-deoxy-Tal (M01019)
